metacyc:TCA cycle II (plants and fungi) in Pseudomonas putida KT2440
Subsystem of Pseudomonas putida KT2440 merged with RP_model_1_4 (brsynth/rptools), a genome-scale metabolic model of Pseudomonas putida KT2440. It holds 6 reactions and 12 genes.

1. R29CE564, EC 1.1.1.299, 1.1.1.37
   H(+) + NADH + oxaloacetate <=> NAD(+) + (S)-malate  (cytoplasm)
   Genes: MDH_PSEPK

2. R4AB610A3, EC 1.2.1.52, 1.2.4.2, 1.8.1.4, 2.3.1.61
   CoA + 2-oxoglutarate + NAD(+) => NADH + CO2 + succinyl-CoA  (cytoplasm)
   Genes: Q88FA9_PSEPK and Q88FB0_PSEPK and Q88FB1_PSEPK

3. RA3DDFF9E, EC 6.2.1.5
   CoA + succinate + ATP <=> ADP + phosphate + succinyl-CoA  (cytoplasm)
   Genes: Q88FB3_PSEPK and SUCC_PSEPK

4. RED78552D, EC 4.2.1.2
   H2O + fumarate <=> (S)-malate  (cytoplasm)
   Genes: FUMC_PSEPK or Q88PA6_PSEPK or Q88PF3_PSEPK

5. RFA5C4F15, EC 2.3.3.1, 2.3.3.16, 2.3.3.3
   H2O + acetyl-CoA + oxaloacetate => H(+) + CoA + citrate  (cytoplasm)
   Genes: Q88FA4_PSEPK

6. RCB2584A5, EC 4.2.1.3
   citrate <=> H2O + cis-aconitate  (cytoplasm)
   Genes: Q88KF1_PSEPK or Q88L24_PSEPK

Genes: MDH_PSEPK, Q88FA9_PSEPK, Q88FB0_PSEPK, Q88FB1_PSEPK, Q88FB3_PSEPK, SUCC_PSEPK, Q88KF1_PSEPK, Q88L24_PSEPK, FUMC_PSEPK, Q88PA6_PSEPK, Q88PF3_PSEPK, Q88FA4_PSEPK